# Citrate cycle (TCA cycle) - Corallococcus macrosporus DSM 14697
KEGG pathway mmas00020
Organism: Corallococcus macrosporus DSM 14697 (Prokaryotes > Bacteria > Myxococcota > Corallococcus)
The steps and any description are KEGG's general ones. This genome's genes are matched to them by orthology.
Class: Metabolism > Carbohydrate metabolism

The citrate cycle (TCA cycle, Krebs cycle) is an important aerobic pathway for the final steps of the oxidation of carbohydrates and fatty acids. The cycle starts with acetyl-CoA, the activated form of acetate, derived from glycolysis and pyruvate oxidation for carbohydrates and from beta oxidation of fatty acids. The two-carbon acetyl group in acetyl-CoA is transferred to the four-carbon compound of oxaloacetate to form the six-carbon compound of citrate. In a series of reactions two carbons in citrate are oxidized to CO2 and the reaction pathway supplies NADH for use in the oxidative phosphorylation and other metabolic processes. The pathway also supplies important precursor metabolites including 2-oxoglutarate. At the end of the cycle the remaining four-carbon part is transformed back to oxaloacetate. According to the genome sequence data, many organisms seem to lack genes for the full cycle, but contain genes for specific segments.

[Citrate cycle (TCA cycle, Krebs cycle) (module M00009, complete in this genome)]
1) Acetyl-CoA + Oxaloacetate <=> Citrate. Citrate + CoA <=> Acetyl-CoA + H2O + Oxaloacetate (R00351, EC 2.3.3.1). Catalysed by citrate synthase: MYMAC_000444, MYMAC_003460.
2) Citrate <=> Isocitrate. Citrate <=> cis-Aconitate + H2O (R01325, EC 4.2.1.3). Catalysed by aconitate hydratase: MYMAC_001356. Then: Isocitrate <=> cis-Aconitate + H2O (R01900, EC 4.2.1.3). Catalysed by aconitate hydratase: MYMAC_001356. Alternatively: Citrate <=> Isocitrate (R01324, EC 4.2.1.3). Catalysed by aconitate hydratase: MYMAC_001356.
3) Isocitrate => 2-Oxoglutarate. Isocitrate + NADP+ <=> Oxalosuccinate + NADPH + H+ (R01899, EC 1.1.1.42). Catalysed by isocitrate dehydrogenase: MYMAC_003479. Then: Oxalosuccinate <=> 2-Oxoglutarate + CO2 (R00268, EC 1.1.1.42). Catalysed by isocitrate dehydrogenase: MYMAC_003479. Alternatively: Isocitrate + NADP+ <=> 2-Oxoglutarate + CO2 + NADPH + H+ (R00267, EC 1.1.1.42). Catalysed by isocitrate dehydrogenase: MYMAC_003479. Alternatively: Isocitrate + NAD+ <=> 2-Oxoglutarate + CO2 + NADH + H+ (R00709, EC 1.1.1.41). Catalysed by isocitrate dehydrogenase (NAD+): MYMAC_006069.
4) 2-Oxoglutarate + Enzyme N6-(lipoyl)lysine => [Dihydrolipoyllysine-residue succinyltransferase] S-succinyldihydrolipoyllysine. 2-Oxoglutarate + Thiamin diphosphate <=> 3-Carboxy-1-hydroxypropyl-ThPP + CO2 (R00621, EC 1.2.4.2). Catalysed by 2-oxoglutarate dehydrogenase E1 component: MYMAC_005816. Then: 3-Carboxy-1-hydroxypropyl-ThPP + Enzyme N6-(lipoyl)lysine <=> [Dihydrolipoyllysine-residue succinyltransferase] S-succinyldihydrolipoyllysine + Thiamin diphosphate (R03316, EC 1.2.4.2). Catalysed by 2-oxoglutarate dehydrogenase E1 component: MYMAC_005816. Alternatively: 2-Oxoglutarate + Enzyme N6-(lipoyl)lysine <=> [Dihydrolipoyllysine-residue succinyltransferase] S-succinyldihydrolipoyllysine + CO2 (R01700, EC 1.2.4.2). Catalysed by 2-oxoglutarate dehydrogenase E1 component: MYMAC_005816.
5) [Dihydrolipoyllysine-residue succinyltransferase] S-succinyldihydrolipoyllysine <=> Succinyl-CoA + Enzyme N6-(dihydrolipoyl)lysine. Succinyl-CoA + Enzyme N6-(dihydrolipoyl)lysine <=> CoA + [Dihydrolipoyllysine-residue succinyltransferase] S-succinyldihydrolipoyllysine (R02570, EC 2.3.1.61). Catalysed by 2-oxoglutarate dehydrogenase E2 component (dihydrolipoamide succinyltransferase): MYMAC_005817.
6) Enzyme N6-(dihydrolipoyl)lysine <=> Enzyme N6-(lipoyl)lysine. Enzyme N6-(dihydrolipoyl)lysine + NAD+ <=> Enzyme N6-(lipoyl)lysine + NADH + H+ (R07618, EC 1.8.1.4). Catalysed by dihydrolipoyl dehydrogenase: MYMAC_004129.
7) Succinyl-CoA <=> Succinate. ATP + Succinate + CoA <=> ADP + Orthophosphate + Succinyl-CoA (R00405, EC 6.2.1.5). Catalysed by succinyl-CoA synthetase alpha subunit: MYMAC_003484; succinyl-CoA synthetase beta subunit: MYMAC_003483.
8) Succinate <=> Fumarate. Quinone + Succinate <=> Hydroquinone + Fumarate (R02164, EC 1.3.5.1). Catalysed by succinate dehydrogenase flavoprotein subunit: MYMAC_003481; succinate dehydrogenase iron-sulfur subunit: MYMAC_003482; succinate dehydrogenase cytochrome b subunit: MYMAC_001103.
9) Fumarate <=> (S)-Malate. (S)-Malate <=> Fumarate + H2O (R01082, EC 4.2.1.2). Catalysed by fumarate hydratase, class I: MYMAC_003112; fumarate hydratase, class II: MYMAC_006146.
10) (S)-Malate <=> Oxaloacetate. (S)-Malate + NAD+ <=> Oxaloacetate + NADH + H+ (R00342, EC 1.1.1.37). Catalysed by malate dehydrogenase: MYMAC_003480.

[Pyruvate oxidation, pyruvate => acetyl-CoA (module M00307, complete in this genome)]
1) Pyruvate + Thiamin diphosphate => 2-(alpha-Hydroxyethyl)thiamine diphosphate. Pyruvate + Thiamin diphosphate <=> 2-(alpha-Hydroxyethyl)thiamine diphosphate + CO2 (R00014, EC 1.2.4.1). Catalysed by pyruvate dehydrogenase E1 component subunit alpha: MYMAC_002627; pyruvate dehydrogenase E1 component subunit beta: MYMAC_002628.
2) 2-(alpha-Hydroxyethyl)thiamine diphosphate + Enzyme N6-(lipoyl)lysine <=> [Dihydrolipoyllysine-residue acetyltransferase] S-acetyldihydrolipoyllysine + Thiamin diphosphate (R03270, EC 1.2.4.1). Catalysed by pyruvate dehydrogenase E1 component subunit alpha: MYMAC_002627; pyruvate dehydrogenase E1 component subunit beta: MYMAC_002628.
3) [Dihydrolipoyllysine-residue acetyltransferase] S-acetyldihydrolipoyllysine <=> Acetyl-CoA + Enzyme N6-(dihydrolipoyl)lysine. Acetyl-CoA + Enzyme N6-(dihydrolipoyl)lysine <=> CoA + [Dihydrolipoyllysine-residue acetyltransferase] S-acetyldihydrolipoyllysine (R02569, EC 2.3.1.12). Catalysed by pyruvate dehydrogenase E2 component (dihydrolipoyllysine-residue acetyltransferase): MYMAC_004127, MYMAC_002629.
Alternative to steps 1-3: Pyruvate => Acetyl-CoA. Pyruvate + CoA + NAD+ <=> Acetyl-CoA + CO2 + NADH + H+ (R00209, EC 1.2.1.104). Catalysed by pyruvate dehydrogenase E1 component subunit alpha: MYMAC_002627; pyruvate dehydrogenase E1 component subunit beta: MYMAC_002628; dihydrolipoyl dehydrogenase: MYMAC_004129; pyruvate dehydrogenase E2 component (dihydrolipoyllysine-residue acetyltransferase): MYMAC_004127, MYMAC_002629.
4) Enzyme N6-(dihydrolipoyl)lysine <=> Enzyme N6-(lipoyl)lysine. Reaction R07618 (MYMAC_004129), as in step 6 of module M00009.

[Further reactions]
Oxaloacetate => Phosphoenolpyruvate. GTP + Oxaloacetate <=> GDP + Phosphoenolpyruvate + CO2 (R00431, EC 4.1.1.32). Catalysed by phosphoenolpyruvate carboxykinase (GTP): MYMAC_001266.
Oxaloacetate => Phosphoenolpyruvate. ITP + Oxaloacetate <=> IDP + Phosphoenolpyruvate + CO2 (R00726, EC 4.1.1.32). Catalysed by phosphoenolpyruvate carboxykinase (GTP): MYMAC_001266.
Pyruvate => Oxaloacetate. ATP + Pyruvate + HCO3- <=> ADP + Orthophosphate + Oxaloacetate (R00344, EC 6.4.1.1). Catalysed by pyruvate carboxylase: MYMAC_003816.

[Compounds on the reference map, across all species]
Pyruvate; Acetyl-CoA; 2-Oxoglutarate; Oxaloacetate; Succinate; Thiamin diphosphate; Phosphoenolpyruvate; Succinyl-CoA; Fumarate; (S)-Malate; Citrate; Isocitrate; cis-Aconitate; 2-(alpha-Hydroxyethyl)thiamine diphosphate; Oxalosuccinate; 3-Carboxy-1-hydroxypropyl-ThPP; Enzyme N6-(lipoyl)lysine; Enzyme N6-(dihydrolipoyl)lysine; [Dihydrolipoyllysine-residue succinyltransferase] S-succinyldihydrolipoyllysine; [Dihydrolipoyllysine-residue acetyltransferase] S-acetyldihydrolipoyllysine

[Modules complete in this genome]
Citrate cycle, first carbon oxidation, oxaloacetate => 2-oxoglutarate (M00010)
Citrate cycle, second carbon oxidation, 2-oxoglutarate => oxaloacetate (M00011)
Citrate cycle (TCA cycle, Krebs cycle) (M00009)
Pyruvate oxidation, pyruvate => acetyl-CoA (M00307)

[Related pathways]
Glycolysis / Gluconeogenesis; Ascorbate and aldarate metabolism; Fatty acid biosynthesis; Fatty acid degradation; Oxidative phosphorylation; Arginine biosynthesis; Alanine, aspartate and glutamate metabolism; Valine, leucine and isoleucine degradation; Tyrosine metabolism; D-Amino acid metabolism; Glyoxylate and dicarboxylate metabolism
